Retinol metabolism in Lactiplantibacillus plantarum
Subsystem of Lactobacillus plantarum strain Nizo2260 (Tjmoutinho/Lactobacillus), a genome-scale metabolic model of Lactiplantibacillus plantarum. It holds 4 reactions and 6 genes.
The model file names no subsystems; reactions are grouped by the subsystem or pathway that their identifiers have in BiGG, VMH, KEGG or MetaCyc, so a group may be only a fragment of its pathway.

reaction | equation | compartment | EC | gene rule | PMID
Palmitoyl-CoA:retinol O-acyltransferase | Palmitoyl-CoA + Retinol <-> CoA + Retinol palmitate | cytosol | 2.3.1.76 | 1590_._235_._peg_._2888 | -
Acyl-CoA:retinol O-acyltransferase | Retinol + Acyl-CoA <-> CoA + H+ + Retinyl ester | cytosol | 2.3.1.76 | 1590_._235_._peg_._2888 | -
Retinol:NAD+ oxidoreductase | NAD + Retinol <-> NADH + H+ + Retinal | cytosol | 1.1.1.1, 1.1.1.105 | 1590_._235_._peg_._1314 or 1590_._235_._peg_._134 or 1590_._235_._peg_._1472 or 1590_._235_._peg_._1660 or 1590_._235_._peg_._1992 | -
Palmitoyl-CoA:retinol O-acyltransferase | Palmitoyl-CoA + 11-cis-Retinol <-> CoA + 11-cis-Retinyl palmitate | cytosol | 2.3.1.76 | 1590_._235_._peg_._2888 | -

Genes: 1590_._235_._peg_._2888, 1590_._235_._peg_._1314, 1590_._235_._peg_._134, 1590_._235_._peg_._1472, 1590_._235_._peg_._1660, 1590_._235_._peg_._1992